Pathway: Oxidative phosphorylation - Mycobacterium sp. EPa45
KEGG pathway mye00190
Organism: Mycobacterium sp. EPa45 (Prokaryotes > Bacteria > Actinomycetota > Mycobacterium)
The steps and any description are KEGG's general ones. This genome's genes are matched to them by orthology.
Class: Metabolism > Energy metabolism

[Reactions]
Succinate + Quinone => Fumarate + Hydroquinone. Quinone + Succinate <=> Hydroquinone + Fumarate (R02164, EC 1.3.5.1). Catalysed by succinate dehydrogenase flavoprotein subunit: sdhA (AB431_02045), AB431_07385, AB431_15615; succinate dehydrogenase iron-sulfur subunit: AB431_02040, AB431_07380; succinate dehydrogenase cytochrome b subunit: AB431_07395; succinate dehydrogenase membrane anchor subunit: AB431_07390.
Ubiquinone + NADH + H+ => Ubiquinol + NAD+. Ubiquinone + NADH + H+ + 4 H+ <=> Ubiquinol + NAD+ + 4 H+ (R11945, EC 7.1.1.2). Catalysed by NADH-quinone oxidoreductase subunit A: AB431_08755; NADH-quinone oxidoreductase subunit B: AB431_08750; NADH-quinone oxidoreductase subunit C: AB431_08745; NADH-quinone oxidoreductase subunit D: AB431_08740; NADH-quinone oxidoreductase subunit E: AB431_08735; NADH-quinone oxidoreductase subunit F: AB431_08730; NADH-quinone oxidoreductase subunit G: AB431_08725; NADH-quinone oxidoreductase subunit H: AB431_08720; NADH-quinone oxidoreductase subunit I: AB431_08715; NADH-quinone oxidoreductase subunit J: AB431_08710; NADH-quinone oxidoreductase subunit K: AB431_08705; NADH-quinone oxidoreductase subunit L: AB431_08700; NADH-quinone oxidoreductase subunit M: AB431_08695; NADH-quinone oxidoreductase subunit N: AB431_08690.

[Other genes on the map]
AB431_15925: NADH dehydrogenase [K03885; EC 1.6.5.9]
AB431_16905: NADH dehydrogenase [K03885; EC 1.6.5.9]
AB431_17250: NADH dehydrogenase [K03885; EC 1.6.5.9]
AB431_23670: pyridine nucleotide-disulfide oxidoreductase [K03885; EC 1.6.5.9]
AB431_18795: menaquinol-cytochrome C reductase [K03890; EC 7.1.1.8]
AB431_16170: menaquinol-cytochrome C reductase [K03891; EC 7.1.1.8]
AB431_18800: menaquinol-cytochrome C reductase [K03891; EC 7.1.1.8]
AB431_18790: cytochrome C [K03889; EC 7.1.1.8]
AB431_13465: protoheme IX farnesyltransferase [K02257; EC 2.5.1.141]
AB431_18815: cytochrome C oxidase subunit IV [K27109; EC 7.1.1.9]
AB431_18785: cytochrome B [K02276; EC 7.1.1.9]
AB431_09365: cytochrome C oxidase subunit 1 [K02274; EC 7.1.1.9]
AB431_10065: cytochrome C oxidase subunit 1 [K02274; EC 7.1.1.9]
AB431_18820: cytochrome C oxidase subunit II [K02275; EC 7.1.1.9]
AB431_13480: membrane protein [K02259; EC 1.17.99.9]
AB431_18235: cytochrome BD ubiquinol oxidase subunit I [K00425; EC 7.1.1.7]
AB431_18240: cytochrome C oxidase assembly protein [K00426; EC 7.1.1.7]
AB431_22210: ATP synthase F0F1 subunit alpha [K02111; EC 7.1.2.2, 7.2.2.1]
AB431_22200: ATP F0F1 synthase subunit beta [K02112; EC 7.1.2.2, 7.2.2.1]
AB431_22205: ATP synthase F0F1 subunit gamma [K02115]
AB431_22215: ATP F0F1 synthase subunit delta [K02109]
AB431_22195: ATP synthase F0F1 subunit epsilon [K02114]
AB431_22230: ATP synthase F0F1 subunit A [K02108]
AB431_22220: ATP synthase F0F1 subunit B [K02109]
AB431_22225: ATP F0F1 synthase subunit C [K02110]
AB431_26855: inorganic pyrophosphatase [K01507; EC 3.6.1.1]
AB431_10480: polyphosphate kinase [K00937; EC 2.7.4.1]
AB431_08000: transcriptional regulator [K22468; EC 2.7.4.34]
AB431_03580: polyphosphate kinase [K22468; EC 2.7.4.34]

[Modules complete in this genome]
NADH:quinone oxidoreductase, prokaryotes (M00144)
Succinate dehydrogenase, prokaryotes (M00149)
Cytochrome bc1 complex respiratory unit (M00151)
Cytochrome c oxidase, prokaryotes (M00155)
F-type ATPase, prokaryotes and chloroplasts (M00157)
